One subsystem of P3_D2 (Mvgnu/glyclact), a genome-scale metabolic model of an organism or community that the file does not name: 12 reactions and 7 genes.
The model file names no subsystems; reactions are grouped by the subsystem or pathway that their identifiers have in BiGG, VMH, KEGG or MetaCyc, so a group may be only a fragment of its pathway.

reaction | equation | compartment | EC | gene rule | PMID
N-Acetylneuraminate pyruvate-lyase | N-Acetyl-D-mannosamine + H2O + Phosphoenolpyruvate <-> N-Acetylneuraminate + Phosphate | cytosol | 2.5.1.56 | HCFLCFEL_02812 | -
Murein D,D-carboxypeptidase (murein5p3p) (periplasm) | H2O + Two linked disacharide pentapeptide and tripeptide murein units (uncrosslinked, middle of chain) -> D-Alanine + Two linked disacharide tetrapeptide and tripeptide murein units (uncrosslinked, middle of chain) | periplasm | 3.4.16.4 | HCFLCFEL_00665 | -
Murein L,D-carboxypeptidase (murein4p3p) (periplasm) | H2O + Two linked disacharide tetrapeptide and tripeptide murein units (uncrosslinked, middle of chain) -> D-Alanine + Two linked disacharide tripeptide murein units (uncrosslinked, middle of chain) | periplasm | 3.4.17.13 | - | -
Murein polymerizing transglycosylase | 2 Undecaprenyl-diphospho-N-acetylmuramoyl-(N-acetylglucosamine)-L-ala-D-glu-meso-2,6-diaminopimeloyl-D-ala-D-ala [cytosol] -> 2 H+ [cytosol] + Two linked disacharide pentapeptide murein units (uncrosslinked, middle of chain) [periplasm] + 2 Undecaprenyl diphosphate [cytosol] | several | - | HCFLCFEL_01978 or HCFLCFEL_02148 or HCFLCFEL_02152 or (HCFLCFEL_00510 and HCFLCFEL_02152) | -
Murein crosslinking transpeptidase 1A:(A2pm->D-ala) (periplasm) | Two linked disacharide pentapeptide murein units (uncrosslinked, middle of chain) -> D-Alanine + Two disacharide linked murein units, pentapeptide crosslinked tetrapeptide (A2pm->D-ala) (middle of chain) | periplasm | - | HCFLCFEL_00465 | -
Murein D,D-carboxypeptidase (murein5px4p) (periplasm) | H2O + Two disacharide linked murein units, pentapeptide crosslinked tetrapeptide (A2pm->D-ala) (middle of chain) -> D-Alanine + Two disacharide linked murein units, tetrapeptide corsslinked tetrapeptide (A2pm->D-ala) (middle of chain) | periplasm | 3.4.16.4 | HCFLCFEL_00665 | -
Murein crosslinking transpeptidase 1B:(A2pm->A2pm) (periplasm) | Two linked disacharide pentapeptide murein units (uncrosslinked, middle of chain) -> D-Alanyl-D-alanine + Two disacharide linked murein units, pentapeptide corsslinked tripeptide (A2pm->A2pm) (middle of chain) | periplasm | - | - | -
Murein D,D-carboxypeptidase (murein5p5p) (periplasm) | H2O + Two linked disacharide pentapeptide murein units (uncrosslinked, middle of chain) -> D-Alanine + Two linked disacharide pentapeptide and tetrapeptide murein units (uncrosslinked, middle of chain) | periplasm | 3.4.16.4 | HCFLCFEL_00665 | -
Murein D,D-carboxypeptidase (murein5p4p) (periplasm) | H2O + Two linked disacharide pentapeptide and tetrapeptide murein units (uncrosslinked, middle of chain) -> D-Alanine + Two linked disacharide tetrapeptide murein units (uncrosslinked, middle of chain) | periplasm | 3.4.16.4 | HCFLCFEL_00665 | -
Murein polymerizing transglycosylase 2 (three linked units) | Two linked disacharide pentapeptide murein units (uncrosslinked, middle of chain) [periplasm] + Undecaprenyl-diphospho-N-acetylmuramoyl-(N-acetylglucosamine)-L-ala-D-glu-meso-2,6-diaminopimeloyl-D-ala-D-ala [cytosol] -> H+ [cytosol] + Three linked disacharide pentapeptide murein units (uncrosslinked, middle of chain) [periplasm] + Undecaprenyl diphosphate [cytosol] | several | - | HCFLCFEL_02152 or (HCFLCFEL_00510 and HCFLCFEL_02152) | -
Murein crosslinking transpeptidase 1A:(A2pm->D-ala) (periplasm) | Three linked disacharide pentapeptide murein units (uncrosslinked, middle of chain) -> 2 D-Alanine + Three disacharide linked murein units (pentapeptide crosslinked tetrapeptide (A2pm->D-ala) tetrapeptide corsslinked tetrapeptide (A2pm->D-ala)) (middle of chain) | periplasm | - | - | -
Murein D,D-carboxypeptidase (murein5px4px4p) (periplasm) | H2O + Three disacharide linked murein units (pentapeptide crosslinked tetrapeptide (A2pm->D-ala) tetrapeptide corsslinked tetrapeptide (A2pm->D-ala)) (middle of chain) -> D-Alanine + Three disacharide linked murein units (tetrapeptide crosslinked tetrapeptide (A2pm->D-ala) & tetrapeptide corsslinked tetrapeptide (A2pm->D-ala)) (middle of chain) | periplasm | 3.4.16.4 | HCFLCFEL_00665 | -

Subsystem: Murein Biosynthesis